De Novo Triacylglycerol Biosynthesis TG(10:0/a-13:0/a-17:0) (SMP0031936, PW032835)

Organism: Homo sapiens
Category: Metabolite Pathway / Metabolic

Summary:
A triglyceride (TG, triacylglycerol, TAG, or triacylglyceride) is an ester derived from glycerol and three fatty acids. Triglycerides are the main constituents of body fat in humans and other animals, as well as vegetable fat. They are also present in the blood to enable the bidirectional transference of adipose fat and blood glucose from the liver, and are a major component of human skin oils. (Wikipedia) De novo biosynthesis of triglycerides is also known as the phosphatidic acid pathway, and it is mainly associated with the liver and adipose tissue. All membrane-localized enzymes are coloured dark green in the image. First, dihydroxyacetone phosphate (or glycerone phosphate) from glycolysis is used by the cytosolic enzyme glycerol-3-phosphate dehydrogenase [NAD(+)] to synthesize sn-glycerol 3-phosphate. Second, the mitochondrial outer membrane enzyme glycerol-3-phosphate acyltransferase esterifies an acyl-group to the sn-1 position of sn-glycerol 3-phosphate to form 1-acyl-sn-glycerol 3-phosphate (lysophosphatidic acid or LPA). The next three steps are localized to the endoplasmic reticulum membrane. The enzyme 1-acyl-sn-glycerol-3-phosphate acyltransferase converts LPA into phosphatidic acid (1,2-diacyl-sn-glycerol 3-phosphate) by esterifying an acyl-group to the sn-2 position of the glycerol backbone. Next, magnesium-dependent phosphatidate phosphatase catalyzes the conversion of phosphatidic acid into diacylglycerol. Last, the enzyme diacylglycerol O-acyltransferase synthesizes triacylglycerol from diacylglycerol and a fatty acyl-CoA.

Proteins:
Glycerol-3-phosphate acyltransferase 1, mitochondrial (GPAM, Q9HCL2); Glycerol-3-phosphate dehydrogenase [NAD(+)], cytoplasmic (GPD1, P21695); 1-acyl-sn-glycerol-3-phosphate acyltransferase alpha (AGPAT1, Q99943); Diacylglycerol O-acyltransferase 1 (DGAT1, O75907); Phosphatidate phosphatase LPIN1 (LPIN1, Q14693)

Metabolites:
Anteisoheptadecanoyl-CoA; Anteisotridecanoyl-CoA; Coenzyme A; DG(10:0/a-13:0/0:0); Decanoyl-CoA; Dihydroxyacetone phosphate; Glycerol 3-phosphate; Hydrogen Ion; LPA(10:0/0:0); NAD; NADH; PA(10:0/a-13:0); Phosphate; TG(10:0/a-13:0/a-17:0); Water

Steps:
1. NADH + Dihydroxyacetone phosphate + Hydrogen Ion => NAD + Glycerol 3-phosphate; catalysed by Glycerol-3-phosphate dehydrogenase [NAD(+)], cytoplasmic (GPD1)
2. Decanoyl-CoA + Glycerol 3-phosphate => Coenzyme A + LPA(10:0/0:0); catalysed by Glycerol-3-phosphate acyltransferase 1, mitochondrial (GPAM)
3. Anteisotridecanoyl-CoA + LPA(10:0/0:0) => Coenzyme A + PA(10:0/a-13:0); catalysed by 1-acyl-sn-glycerol-3-phosphate acyltransferase alpha (AGPAT1)
4. PA(10:0/a-13:0) + Water => DG(10:0/a-13:0/0:0) + Phosphate; catalysed by Phosphatidate phosphatase LPIN1 (LPIN1)
5. Anteisoheptadecanoyl-CoA + DG(10:0/a-13:0/0:0) => Coenzyme A + TG(10:0/a-13:0/a-17:0); catalysed by Diacylglycerol O-acyltransferase 1 (DGAT1)

Linked pathways:
Glycolysis via Dihydroxyacetone phosphate

References:
PMID 18238778, PMID 21873652, PMID 16214399, PMID 8944226, PMID 24549054, PMID 7772607, PMID 14702039, PMID 17974005